A KEGG organism pathway
Organism: Vibrio cholerae O1 LMA3984-4 (Prokaryotes > Bacteria > other Gammaproteobacteria > Vibrio)
Projected from a reference pathway through KEGG orthologs, so not all of it need apply to this organism.
Only part of this genome's gene assignments is listed here.

Interactions and regulation (reference wiring, genes placed by orthology):
  Key: -> activation, -| inhibition, => induced expression, =| repressed expression, --- binding, -+- dissociation, ..> indirect effect, -/- lost interaction, ... state change.
  beta-Lactam antibiotics -| VCLMA_A0811 [mrdA]; VCLMA_A2113 [ftsI]; the complex of RND/VCLMA_B0428 [acrB] + VCLMA_A0149 [acrA]/VCLMA_A0783 [acrA]/VCLMA_B0429 [acrA] + VCLMA_A1358 [tolC] group (VCLMA_A1358 [tolC], VCLMA_A1397 [tolC], VCLMA_A2139 [tolC], VCLMA_A1241 [oprM])
  beta-Lactam antibiotics -> VCLMA_A2021 [ampG]; VCLMA_A0945 [oppA] group (VCLMA_A0945 [oppA], VCLMA_A0946 [oppB], VCLMA_A0947 [oppC], VCLMA_A0948 [oppD], VCLMA_A0949 [oppF], VCLMA_B0732 [oppF]) (indirect effect)
  VCLMA_A0945 [oppA] group -> VCLMA_A0612 [nagZ] (indirect effect)
  VCLMA_A2021 [ampG] -> VCLMA_A0612 [nagZ] (indirect effect)

Genes:
  VCLMA_A0612: Beta N-acetyl-glucosaminidase [K01207; EC 3.2.1.52]
  VCLMA_A0149: Probable Co\/Zn\/Cd efflux system membrane fusion protein [K03585]
  VCLMA_A0783: Probable Co\/Zn\/Cd efflux system membrane fusion protein [K03585]
  VCLMA_B0429: Membrane-fusion protein [K03585]
  VCLMA_A2113: Cell division protein FtsI (Peptidoglycan synthetase) [K03587; EC 3.4.16.4]
  VCLMA_A0811: Penicillin-binding protein 2 (PBP-2) [K05515; EC 3.4.16.4]
  VCLMA_A2021: AmpG permease [K08218]
  VCLMA_A0949: Oligopeptide transport ATP-binding protein OppF [K10823]
  VCLMA_B0732: ABC transporter, ATP-binding protein [K10823]
  VCLMA_A1358: Type I secretion outer membrane protein, TolC precursor [K12340]
  VCLMA_A1397: Outer membrane protein [K12340]
  VCLMA_A2139: Type I secretion outer membrane protein, TolC precursor [K12340]
  VCLMA_A0945: Oligopeptide ABC transporter, periplasmic oligopeptide-binding protein OppA [K15580]
  VCLMA_A0946: Oligopeptide transport system permease protein OppB [K15581]
  VCLMA_A0947: Oligopeptide transport system permease protein OppC [K15582]
  VCLMA_A0948: Oligopeptide transport ATP-binding protein OppD [K15583]
  RND (VCLMA_A0148): Acriflavin resistance protein [K18138]
  VCLMA_B0428: transporter, AcrB\/D\/F family [K18138]
  VCLMA_A1241: Outer membrane component of tripartite multidrug resistance system [K18139]

The pathway described above: beta-Lactam resistance - Vibrio cholerae O1 LMA3984-4
KEGG pathway vcl01501
Class: Human Diseases > Drug resistance: antimicrobial
